Pentose phosphate pathway in Escherichia coli APEC O1
Subsystem of AGORA2 Escherichia coli APEC O1, a genome-scale metabolic model of Escherichia coli APEC O1, version 2.01. It holds 31 reactions and 46 genes.

1. 5-dehydro-D-gluconate reductase, EC 1.1.1.69
   5-Dehydro-D-gluconate + H+ + NADPH <-> D-gluconate + NADP+  (cytosol)
   Genes: APECO1_RS24755 or WP_000998699.1
   MetaNetX MNXR7181

2. Gluconate dehydratase, EC 4.2.1.39
   D-gluconate -> 2-Dehydro-3-deoxy-D-gluconate + H2O  (cytosol)
   Genes: WP_001273755.1
   MetaNetX MNXR7637

3. gluconokinase, EC 2.7.1.12
   ATP + D-gluconate -> 6-Phospho-D-gluconate + ADP + H+  (cytosol)
   Genes: (WP_000108320.1 or APECO1_RS19680 or APECO1_RS24765) or (APECO1_RS24765 or APECO1_RS19680 or WP_000108320.1)
   Rhea 19436; KEGG R01737; MetaNetX MNXR100390

4. 6-phosphogluconate dehydratase, EC 4.2.1.12
   6-Phospho-D-gluconate -> 2-Dehydro-3-deoxy-D-gluconate 6-phosphate + H2O  (cytosol)
   Genes: 405955.13.1944_2.peg
   MetaNetX MNXR1874

5. 2-dehydro-3-deoxy-phosphogluconate aldolase, EC 4.1.2.14
   2-Dehydro-3-deoxy-D-gluconate 6-phosphate -> Glyceraldehyde 3-phosphate + Pyruvate  (cytosol)

6. 2-Deoxy-D-ribose-5-phosphate acetaldehyde-lyase, EC 4.1.2.4
   2-deoxy-D-ribose 5-phosphate(2-) <-> Acetaldehyde + Glyceraldehyde 3-phosphate  (cytosol)
   Genes: APECO1_RS25550
   MetaNetX MNXR50871

7. Transaldolase, EC 2.2.1.2
   Glyceraldehyde 3-phosphate + Sedoheptulose 7-phosphate <-> D-Erythrose 4-phosphate + D-Fructose 6-phosphate  (cytosol)
   Genes: 405955.13.2708_41.peg or 405955.13.7_41.peg
   KEGG R01827; MetaNetX MNXR104715

8. Sedoheptulose 1,7-bisphosphate D-glyceraldehyde-3-phosphate-lyase, EC 4.1.2.13
   Sedoheptulose 1,7-bisphosphate <-> Dihydroxyacetone phosphate + D-Erythrose 4-phosphate  (cytosol)
   Genes: APECO1_RS16560 or APECO1_RS11745 or WP_000440772.1
   MetaNetX MNXR2186

9. Transketolase, EC 2.2.1.1
   D-Erythrose 4-phosphate + D-xylulose 5-phosphate(2-) <-> D-Fructose 6-phosphate + Glyceraldehyde 3-phosphate  (cytosol)
   Genes: 405955.13.2709_42.peg or 405955.13.3261_42.peg or 405955.13.4284_42.peg
   KEGG R01830; MetaNetX MNXR104869

10. D-xylulose-5-phosphate:thiamin diphosphate glycolaldehydetransferase
   H+ + Thiamine diphosphate + D-xylulose 5-phosphate(2-) <-> alpha,beta-Dihydroxyethyl-ThDP + Glyceraldehyde 3-phosphate  (cytosol)
   Genes: WP_000006815.1

11. Transketolase, EC 2.2.1.1
   alpha-D-Ribose 5-phosphate + D-xylulose 5-phosphate(2-) <-> Glyceraldehyde 3-phosphate + Sedoheptulose 7-phosphate  (cytosol)
   Genes: 405955.13.2709_42.peg or 405955.13.3261_42.peg or 405955.13.4284_42.peg
   MetaNetX MNXR104868

12. ATPSedoheptulose 7-phosphate 1-phosphotransferase, EC 2.7.1.11
   ATP + Sedoheptulose 7-phosphate -> ADP + H+ + Sedoheptulose 1,7-bisphosphate  (cytosol)
   Genes: APECO1_RS22340
   MetaNetX MNXR4174

13. Phosphogluconate Dehydrogenase, EC 1.1.1.351, 1.1.1.44
   6-Phospho-D-gluconate + NADP+ -> CO2 + NADPH + D-ribulose 5-phosphate(2-)  (cytosol)
   Genes: 405955.13.2213_18.peg
   Rhea 10119; KEGG R01528; MetaNetX MNXR100389

14. Ribulose 5-Phosphate 3-Epimerase, EC 5.1.3.1
   D-ribulose 5-phosphate(2-) <-> D-xylulose 5-phosphate(2-)  (cytosol)
   Genes: (APECO1_RS19385 or WP_000816280.1) or (WP_001100791.1 or APECO1_RS11315)
   KEGG R01529; MetaNetX MNXR104083

15. Ribose-5-Phosphate Isomerase, EC 5.3.1.6
   alpha-D-Ribose 5-phosphate <-> D-ribulose 5-phosphate(2-)  (cytosol)
   MetaNetX MNXR104084

16. Deoxyribokinase, EC 2.7.1.15
   ATP + 2-deoxy-D-ribose -> 2-deoxy-D-ribose 5-phosphate(2-) + ADP + H+  (cytosol)
   Genes: WP_001363089.1 or APECO1_RS21400 or WP_001361088.1
   Rhea 30874; KEGG R02750; MetaNetX MNXR97781

17. 2-Deoxy-D-Ribose 1-Phosphate 1, 5-Phosphomutase Ec:5.4.2.7
   2-Deoxy-D-ribose 1-phosphate <-> 2-deoxy-D-ribose 5-phosphate(2-)  (cytosol)
   Genes: (WP_000816460.1 or WP_000090651.1 or APECO1_RS25560) or APECO1_RS24125
   MetaNetX MNXR4396

18. glucose 6-phosphate dehydrogenase
   D-Glucose 6-phosphate + NADP+ -> 6-phospho-D-glucono-1,5-lactone + H+ + NADPH  (cytosol)
   Genes: WP_000301724.1 or APECO1_RS09920

19. 6-Phosphogluconolactonase, EC 3.1.1.31
   6-phospho-D-glucono-1,5-lactone + H2O -> 6-Phospho-D-gluconate + H+  (cytosol)
   Genes: 405955.13.724_32.peg
   Rhea 12559; KEGG R02035; MetaNetX MNXR102539

20. Glucose dehydrogenase (ubiquinone-8 as acceptor), periplasmatic
   D-glucose [periplasm] + H2O [periplasm] + Ubiquinone-8 [cytosol] -> D-gluconate [periplasm] + H+ [periplasm] + Ubiquinol-8 [cytosol]

21. beta-D-Glucose:quinone 1-oxoreductase (menaquinone)
   beta D-glucose + Menaquinone 8 <-> Gluconolactone + Menaquinol 8  (cytosol)
   Genes: 405955.13.136_17.peg

22. beta-D-Glucose:quinone 1-oxoreductase (ubiquinone), irreversible
   beta D-glucose + Ubiquinone-8 -> Gluconolactone + Ubiquinol-8  (cytosol)
   Genes: 405955.13.136_17.peg

23. ATP:Sedoheptulose 1-Phosphotransferase, EC 2.7.1.3
   Sedoheptulose + ATP <-> Sedoheptulose 1-phosphate + ADP + H+  (cytosol)
   Genes: APECO1_RS22680
   KEGG R03819

24. L-idonate 5-dehydrogenase, EC 1.1.1.264
   5-Dehydro-D-gluconate + H+ + NADH <-> L-Idonate + NAD+  (cytosol)
   Genes: (WP_001197423.1 or APECO1_RS24760) or (APECO1_RS24760 or WP_001197423.1)
   MetaNetX MNXR21918

25. L-indonate 5-dehydrogenase (NADP), EC 1.1.1.264
   5-Dehydro-D-gluconate + H+ + NADPH -> L-Idonate + NADP+  (cytosol)
   Genes: (WP_001197423.1 or APECO1_RS24760) or (APECO1_RS24760 or WP_001197423.1)
   MetaNetX MNXR6719

26. Phosphopentomutase, EC 5.4.2.-, 5.4.2.2, 5.4.2.7
   alpha-D-Ribose 1-phosphate <-> alpha-D-Ribose 5-phosphate  (cytosol)
   Genes: (WP_000090651.1 or APECO1_RS25560 or WP_000816460.1) or (WP_000775761.1 or APECO1_RS07290) or APECO1_RS24125
   MetaNetX MNXR103115

27. Phosphoribosylpyrophosphate Synthetase, EC 2.7.6.1
   ATP + alpha-D-Ribose 5-phosphate <-> AMP + H+ + 5-Phospho-alpha-D-ribose 1-diphosphate  (cytosol)
   Genes: APECO1_RS06395 or WP_001298109.1
   MetaNetX MNXR103215

28. Ribokinase, EC 2.7.1.15
   ATP + D-ribose -> ADP + H+ + alpha-D-Ribose 5-phosphate  (cytosol)
   Genes: WP_001361088.1 or APECO1_RS21400 or WP_001363089.1
   MetaNetX MNXR103431

29. D-Ribulokinase, EC 2.7.1.47
   ATP + D-ribulose -> ADP + H+ + D-ribulose 5-phosphate(2-)  (cytosol)
   Genes: (APECO1_RS00345 or WP_000951841.1) or (APECO1_RS11780 or WP_001195614.1)

30. L-ribulokinase (L-ribulose), EC 2.7.1.16
   ATP + L-Ribulose -> ADP + H+ + L-Ribulose 5-phosphate  (cytosol)
   Genes: APECO1_RS00345 or WP_000951841.1
   MetaNetX MNXR5448

31. Xylulokinase, EC 2.7.1.17
   ATP + D-xylulose -> ADP + H+ + D-xylulose 5-phosphate(2-)  (cytosol)
   Genes: APECO1_RS20435
   KEGG R01639; MetaNetX MNXR105255

Genes: APECO1_RS24755, WP_000998699.1, WP_001363089.1, APECO1_RS21400, WP_001361088.1, APECO1_RS25550, 405955.13.1944_2.peg, APECO1_RS16560, APECO1_RS11745, WP_000440772.1, WP_000301724.1, APECO1_RS09920, WP_001273755.1, 405955.13.2213_18.peg, WP_000108320.1, APECO1_RS19680, APECO1_RS24765, 405955.13.136_17.peg, APECO1_RS22680, WP_001197423.1, APECO1_RS24760, APECO1_RS22340, 405955.13.724_32.peg, WP_000090651.1, APECO1_RS25560, WP_000816460.1, WP_000775761.1, APECO1_RS07290, APECO1_RS24125, APECO1_RS06395, WP_001298109.1, APECO1_RS00345, WP_000951841.1, APECO1_RS11780, WP_001195614.1, APECO1_RS19385, WP_000816280.1, WP_001100791.1, APECO1_RS11315, 405955.13.2708_41.peg, 405955.13.7_41.peg, WP_000006815.1, 405955.13.2709_42.peg, 405955.13.3261_42.peg, 405955.13.4284_42.peg, APECO1_RS20435